1349827.3 (emmamglass/reconstructor): Starch and sucrose metabolism
Organism: Campylobacter jejuni subsp. jejuni M129
3 reactions and 2 genes.
The model file names no subsystems; reactions are grouped by the subsystem or pathway that their identifiers have in BiGG, VMH, KEGG or MetaCyc, so a group may be only a fragment of its pathway.
The model names genes by KEGG entries, such as deo:CAY53_10930. These are probably homologs, not this organism's own genes.

reaction | equation | compartment | EC | gene rule | PMID
UDP glucuronic epimerase | UDPglucuronate ⇌ UDPgalacturonate | cytosol | 5.1.3.6 | deo:CAY53_10930 | -
Maltose-6'-phosphate 6-phosphoglucohydrolase | maltose-6-phosphate + H2O ⇌ ALPHA-D-GLUCOSE + 6-O-phosphonato-alpha-D-glucopyranose | cytosol | 3.2.1.122 | elp:P12B_c3817 | -
Alpha,Alpha-Trehalose-6-Phosphate Phosphoglucohydrolase | Trehalose 6-phosphate + H2O ⇌ ALPHA-D-GLUCOSE + 6-O-phosphonato-alpha-D-glucopyranose | cytosol | 3.2.1.122 | elp:P12B_c3817 | -

Genes: deo:CAY53_10930, elp:P12B_c3817